Folate biosynthesis in Microcystis aeruginosa NIES-843
Subsystem of KBase model GCF_000010625.1, a genome-scale metabolic model of Microcystis aeruginosa NIES-843. It holds 16 reactions and 36 genes.
The model file names no subsystems; reactions are grouped by the subsystem or pathway that their identifiers have in BiGG, VMH, KEGG or MetaCyc, so a group may be only a fragment of its pathway.

1. Tetrahydrobiopterin:NADP+ oxidoreductase (rxn01324_c0), EC 1.1.1.153
   NADP + Tetrahydrobiopterin ⇌ NADPH + H+ + 6-Lactoyl-5,6,7,8-tetrahydropterin  (cytosol)
   Genes: MAE_RS15595

2. 6-Lactoyl-5,6,7,8-tetrahydropterin:NADP+ 2'-oxidoreductase (rxn02985_c0), EC 1.1.1.153, 1.1.1.220
   NADP + 6-Lactoyl-5,6,7,8-tetrahydropterin ⇌ NADPH + H+ + 6-Pyruvoyltetrahydropterin  (cytosol)
   Genes: MAE_RS15595

3. 2-amino-4-hydroxy-6-(erythro-1,2,3-trihydroxypropyl) dihydropteridine triphosphate lyase (rxn02986_c0), EC 4.2.3.12
   7,8-Dihydroneopterin 3'-triphosphate ⇌ Triphosphate + 6-Pyruvoyltetrahydropterin  (cytosol)
   Genes: MAE_RS05350

4. chorismate:L-glutamine aminotransferase (rxn01257_c0), EC 2.6.1.85
   L-Glutamine + Chorismate ⇌ L-Glutamate + ADC  (cytosol)
   Genes: MAE_RS10185 or MAE_RS10185 or MAE_RS08215

5. 7,8-dihydropteroate:L-glutamate ligase (ADP-forming) (rxn01603_c0), EC 6.3.2.12, 6.3.2.17
   ATP + L-Glutamate + Dihydropteroate → ADP + Phosphate + H+ + Dihydrofolate  (cytosol)
   Genes: MAE_RS07030

6. Tetrahydrofolate:L-glutamate gamma-ligase (ADP-forming) (rxn00689_c0), EC 6.3.2.17
   ATP + L-Glutamate + Tetrahydrofolate → ADP + Phosphate + H+ + THF-L-glutamate  (cytosol)
   Genes: MAE_RS07030

7. 4-amino-4-deoxychorismate pyruvate-lyase (rxn03841_c0), EC 4.1.3.38
   ADC → Pyruvate + H+ + ABEE  (cytosol)
   Genes: MAE_RS16880

8. 2-amino-4-hydroxy-6-hydroxymethyl-7,8-dihydropteridine-diphosphate:4-aminobenzoate 2-amino-4-hydroxydihydropteridine-6-methenyltransferase (rxn02201_c0), EC 2.5.1.15
   ABEE + 2-Amino-4-hydroxy-6-hydroxymethyl-7-8-dihydropteridinediphosphate → PPi + H+ + Dihydropteroate  (cytosol)
   Genes: MAE_RS03010

9. 2-amino-4-hydroxy-6-hydroxymethyl-7,8-dihydropteridine:4-aminobenzoate 2-amino-4-hydroxydihydropteridine-6-methenyltransferase (rxn02200_c0), EC 2.5.1.15
   ABEE + 6-hydroxymethyl dihydropterin ⇌ H2O + Dihydropteroate  (cytosol)
   Genes: MAE_RS03010

10. GTP 8,9-hydrolase (rxn00302_c0), EC 3.5.4.16
   H2O + GTP → Formamidopyrimidine nucleoside triphosphate  (cytosol)
   Genes: MAE_RS09965 and MAE_RS15590

11. formamidopyrimidine nucleoside triphosphate amidohydrolase (rxn03419_c0), EC 3.5.4.16
   H2O + Formamidopyrimidine nucleoside triphosphate ⇌ Formate + H+ + 2,5-Diaminopyrimidine nucleoside triphosphate  (cytosol)
   Genes: MAE_RS15590 and MAE_RS09965

12. 2,5-Diaminopyrimidine nucleoside triphosphate mutase (rxn03421_c0), EC 3.5.4.16
   2,5-Diaminopyrimidine nucleoside triphosphate ⇌ 2,5-Diamino-6-(5'-triphosphoryl-3',4'-trihydroxy-2'-oxopentyl)- amino-4-oxopyrimidine  (cytosol)
   Genes: MAE_RS15590 and MAE_RS09965

13. 2-Amino-4-hydroxy-6-(erythro-1,2,3-trihydroxypropyl) dihydropteridine triphosphate hydrolase (rxn03174_c0), EC 3.5.4.16
   2,5-Diamino-6-(5'-triphosphoryl-3',4'-trihydroxy-2'-oxopentyl)- amino-4-oxopyrimidine → H2O + 7,8-Dihydroneopterin 3'-triphosphate  (cytosol)
   Genes: MAE_RS15590 and MAE_RS09965

14. 2-Amino-4-hydroxy-6-(erythro-1,2,3-trihydroxypropyl) dihydropteridine triphosphate phosphohydrolase (alkaline optimum) (rxn03167_c0), EC 3.1.3.1
   3 H2O + 7,8-Dihydroneopterin 3'-triphosphate → 3 Phosphate + 3 H+ + Dihydroneopterin  (cytosol)
   Genes: MAE_RS18075 and MAE_RS25515 and MAE_RS27790 and MAE_RS02220 and MAE_RS25525 and MAE_RS10230 and MAE_RS27785 and MAE_RS22945 and MAE_RS27715 and MAE_RS07325 and MAE_RS09405 and MAE_RS21780 and MAE_RS20910 and MAE_RS17755 and MAE_RS27635 and MAE_RS05485 and MAE_RS14685 and MAE_RS14570 and MAE_RS01605 and MAE_RS27710 and MAE_RS27850 and MAE_RS27845 and MAE_RS18080 and MAE_RS05830

15. 2-amino-4-hydroxy-6-(D-erythro-1,2,3-trihydroxypropyl)-7,8-dihydropteridine glycolaldehyde-lyase (rxn02504_c0), EC 4.1.2.25
   Dihydroneopterin ⇌ Glycolaldehyde + 6-hydroxymethyl dihydropterin  (cytosol)
   Genes: MAE_RS01315

16. ATP:2-amino-4-hydroxy-6-hydroxymethyl-7,8-dihydropteridine 6'-pyrophosphotransferase (rxn02503_c0), EC 2.7.6.3
   ATP + 6-hydroxymethyl dihydropterin ⇌ AMP + H+ + 2-Amino-4-hydroxy-6-hydroxymethyl-7-8-dihydropteridinediphosphate  (cytosol)
   Genes: MAE_RS02470 and MAE_RS23600